Tetrahydrobiopterin metabolism in Streptococcus dysgalactiae subsp. dysgalactiae ATCC 27957
Subsystem of AGORA 1.03 Streptococcus dysgalactiae subsp. dysgalactiae ATCC 27957, a genome-scale metabolic model of Streptococcus dysgalactiae subsp. dysgalactiae ATCC 27957. It holds 3 reactions and 3 genes.

reaction | equation | compartment | EC | gene rule | PMID
DHPR: 6, 7-Dihydropteridine Reductase | 6,7-dihydrobiopterin + H+ + NADH → NAD+ + 5,6,7,8-tetrahydrobiopterin | cytosol | 1.5.1.34 | g.2862.peg.1046 or g.2862.peg.739 | -
GTPCI: GTP Cyclohydrolase I | GTP + H2O → 7,8-dihydroneopterin 3-triphosphate(4-) + Formate + H+ | cytosol | 3.5.4.16 | 663952.3.peg.886 | -
r0398: NADPH:6, 7-Dihydropteridine Oxidoreductase Ec:1.5.1.34 | 6,7-dihydrobiopterin + H+ + NADPH → NADP+ + 5,6,7,8-tetrahydrobiopterin | cytosol | - | g.2862.peg.739 or g.2862.peg.1046 | -

Genes: g.2862.peg.1046, g.2862.peg.739, 663952.3.peg.886